AGORA2 Enterococcus faecalis SF24396: Phenylalanine metabolism
Organism: Enterococcus faecalis SF24396
11 reactions and 15 genes.

1. 3-deoxy-D-arabino-heptulosonate 7-phosphate synthetase, EC 4.1.2.15
   D-Erythrose 4-phosphate + H2O + Phosphoenolpyruvate -> 2-Dehydro-3-deoxy-D-arabino-heptonate 7-phosphate + phosphate  (cytosol)
   Genes: UMO_RS10190 and unknown genes

2. 3-dehydroquinate synthase, EC 4.2.3.4
   2-Dehydro-3-deoxy-D-arabino-heptonate 7-phosphate -> 3-Dehydroquinate + phosphate  (cytosol)
   Genes: UMO_RS10195

3. 3-dehydroquinate dehydratase, irreversible, EC 4.2.1.10
   3-Dehydroquinate -> 3-Dehydroshikimate + H2O  (cytosol)
   Genes: UMO_RS11010

4. shikimate dehydrogenase, EC 1.1.1.25
   3-Dehydroshikimate + H+ + NADPH <-> NADP+ + Shikimate  (cytosol)
   Genes: UMO_RS10185

5. shikimate kinase, EC 2.7.1.71
   ATP + Shikimate -> ADP + H+ + Shikimate 5-phosphate  (cytosol)
   Genes: 1158665.3.1377_1.peg

6. 3-phosphoshikimate 1-carboxyvinyltransferase, EC 2.5.1.19
   Phosphoenolpyruvate + Shikimate 5-phosphate <-> 5-O-(1-Carboxyvinyl)-3-phosphoshikimate + phosphate  (cytosol)
   Genes: 1158665.3.1376.peg

7. chorismate synthase, EC 4.2.3.5
   5-O-(1-Carboxyvinyl)-3-phosphoshikimate -> chorismate + phosphate  (cytosol)
   Genes: 1158665.3.1374.peg

8. chorismate mutase, EC 5.4.99.5
   chorismate -> Prephenate  (cytosol)
   Genes: 1158665.3.1378_10_13.peg or 1158665.3.2408_10.peg or 1158665.3.266_10.peg or 1158665.3.950_10.peg

9. L-arogenate:2-oxoglutarate aminotransferase, EC 2.6.1.57
   L-Arogenate + Oxaloacetate <-> L-aspartate + Prephenate  (cytosol)
   Genes: 1158665.3.1510_18.peg or 1158665.3.170_21.peg or 1158665.3.1973_21.peg or 1158665.3.776_21.peg

10. prephenate dehydratase, EC 4.2.1.51
   H+ + Prephenate -> CO2 + H2O + keto-phenylpyruvate  (cytosol)
   Genes: 1158665.3.1378_10_13.peg

11. Phenylalanine Transaminase, EC 2.6.1.1, 2.6.1.42, 2.6.1.5, 2.6.1.57, 2.6.1.58, 2.6.1.9
   2-Oxoglutarate + L-phenylalanine <-> L-glutamate + keto-phenylpyruvate  (cytosol)
   Genes: 1158665.3.1510_18.peg or 1158665.3.170_21.peg or 1158665.3.1973_21.peg or 1158665.3.776_21.peg